One subsystem of EMBL GEMs Campylobacter lari RM2100 RM2100 ATCC BAA 1060D, a genome-scale metabolic model of Campylobacter lari RM2100 RM2100 ATCC BAA 1060D: 5 reactions and 4 genes.
The model file names no subsystems; reactions are grouped by the subsystem or pathway that their identifiers have in BiGG, VMH, KEGG or MetaCyc, so a group may be only a fragment of its pathway.

1. Malic enzyme (NAD), EC 1.1.1.39
   L-Malate + NAD+ → CO2 + NADH + Pyruvate  (cytosol)
   Genes: WP_012661992.1

2. Malic enzyme (NADP), EC 1.1.1.40
   L-Malate + NADP+ → CO2 + NADPH + Pyruvate  (cytosol)
   Genes: WP_012661992.1

3. Inorganic diphosphatase, EC 3.6.1.1
   H2O + Diphosphate → H+ + 2 Phosphate  (cytosol)
   Genes: WP_012660921.1 or WP_012661359.1

4. Inorganic triphosphatase, EC 3.6.1.25
   H2O + Inorganic triphosphate → H+ + Phosphate + Diphosphate  (cytosol)
   Genes: WP_012660921.1

5. Phosphoenolpyruvate carboxykinase, EC 4.1.1.49
   ATP + Oxaloacetate → ADP + CO2 + Phosphoenolpyruvate  (cytosol)
   Genes: WP_012661901.1

Subsystem: Anaplerotic Reactions